# Cardiolipin Biosynthesis CL(12:0/13:0/i-15:0/23:0) (SMP0264198)

Organism: Mus musculus
Category: Metabolite Pathway / Metabolic

## Summary
Cardiolipin (CL) is an important component of the inner mitochondrial membrane where it constitutes about 20% of the total lipid composition. It is essential for the optimal function of numerous enzymes that are involved in mitochondrial energy metabolism (Wikipedia). Cardiolipin biosynthesis occurs mainly in the mitochondria, but there also exists an alternative synthesis route for CDP-diacylglycerol that takes place in the endoplasmic reticulum. This second route may supplement this pathway. All membrane-localized enzymes are coloured dark green in the image. First, dihydroxyacetone phosphate (or glycerone phosphate) from glycolysis is used by the cytosolic enzyme glycerol-3-phosphate dehydrogenase [NAD(+)] to synthesize sn-glycerol 3-phosphate. Second, the mitochondrial outer membrane enzyme glycerol-3-phosphate acyltransferase esterifies an acyl-group to the sn-1 position of sn-glycerol 3-phosphate to form 1-acyl-sn-glycerol 3-phosphate (lysophosphatidic acid or LPA). Third, the enzyme 1-acyl-sn-glycerol-3-phosphate acyltransferase converts LPA into phosphatidic acid (PA or 1,2-diacyl-sn-glycerol 3-phosphate) by esterifying an acyl-group to the sn-2 position of the glycerol backbone. PA is then transferred to the inner mitochondrial membrane to continue cardiolipin synthesis. Fourth, magnesium-dependent phosphatidate cytidylyltransferase catalyzes the conversion of PA into CDP-diacylglycerol. Fifth, CDP-diacylglycerol--glycerol-3-phosphate 3-phosphatidyltransferase synthesizes phosphatidylglycerophosphate (PGP). Sixth, phosphatidylglycerophosphatase and protein-tyrosine phosphatase dephosphorylates PGP to form phosphatidylglycerol (PG). Last, cardiolipin synthase catalyzes the synthesis of cardiolipin by transferring a phosphatidyl group from a second CDP-diacylglycerol to PG. It requires a divalent metal cation cofactor.

## References
PMID 3027100, PMID 3755721, PMID 3015943, PMID 1721057, PMID 16682971, PMID 16141072